SRR9220478.asm1 (Gibbons-Lab/2021_microbiome_course_data), a genome-scale metabolic model of an organism or community that the file does not name: subsystems with one or two reactions
The model file names no subsystems; reactions are grouped by the subsystem or pathway that their identifiers have in BiGG, VMH, KEGG or MetaCyc, so a group may be only a fragment of its pathway.

1 2 Propanediol Catabolism
1. R Propane 1 2 diol dehydratase
   (R)-Propane-1,2-diol → H2O + Propanal  (cytosol)

Central Metabolism
1. 1,3-propanediol dehydrogenase, EC 1.1.1.202
   3-Hydroxypropanal + H+ + NADH ⇌ 1,3-Propanediol + NAD+  (cytosol)
   Genes: k141_27_32
2. Glycerol-3-phosphate dehydrogenase (FAD), EC 1.1.5.3, 1.1.99.5
   FAD + Glycerol 3-phosphate ⇌ Dihydroxyacetone phosphate + FADH2  (cytosol)
   Genes: k141_14_7

Ubiquinone and other terpenoid-quinone biosynthesis
1. 2 succinyl 6 hydroxy 2 4 cyclohexadiene 1 carboxylate synthase, EC 2.2.1.9, 2.5.1.64, 4.1.1.71, 4.1.3.-, 4.2.99.20
   2-Oxoglutarate + H+ + Isochorismate ⇌ 2-Succinyl-6-hydroxy-2,4-cyclohexadiene-1-carboxylate + CO2 + Pyruvate  (cytosol)
   Genes: k141_46_13
2. R05611
   All-trans-Heptaprenyl diphosphate + Isopentenyl diphosphate → All-trans-Octaprenyl diphosphate + Diphosphate  (cytosol)
   Genes: k141_19_16

Benzoate degradation
1. 3-oxoadipyl-CoA thiolase, EC 2.3.1.16, 2.3.1.174
   CoA + 3-Oxoadipyl-CoA → Acetyl-CoA + Succinyl-CoA  (cytosol)
   Genes: k141_41_48

Urea cycle and metabolism of amino groups
1. 4-Aminobutyraldehyde:NAD+ oxidoreductase, EC 1.2.1.3
   4-Aminobutanal + H2O + NADP+ ⇌ 4-Aminobutanoate + 2 H+ + NADPH  (cytosol)

Alternate Carbon and Nitrogen source, Hydroxy proline metabolism
1. 4 hydroxyproline epimerase
   Trans 4 Hydroxy L proline ⇌ Cis 4 Hydroxy D proline  (cytosol)
   Genes: k141_46_29

PHB byosynthesis
1. Acetoacetyl CoA reductase, EC 1.1.1.36
   Acetoacetyl-CoA + H+ + NADPH ⇌ (R)-3-Hydroxybutyryl-CoA + NADP+  (cytosol)
   Genes: k141_3_34

Aminosugars metabolism
1. Phosphoacetylglucosamine mutase, EC 5.4.2.3
   N-Acetyl-D-glucosamine 6-phosphate ⇌ N-Acetyl-D-glucosamine 1-phosphate  (cytosol)
   Genes: k141_37_303

Selenoamino acid metabolism
1. O3-Acetyl-L-serine acetate-lyase (adding hydrogen sulfide), cytosol, EC 2.5.1.47
   O-Acetyl-L-serine + Selenide → Acetate + Selenocysteine  (cytosol)
   Genes: k141_46_149
2. Selenocysteine lyase (nadph)
   NADPH + Selenocysteine → L-Alanine + NADP+ + Selenide  (cytosol)
   Genes: k141_37_101 or k141_46_35

Alternate Carbon, Butanediol Metabolism
1. Acetoin dehydrogenase
   R Acetoin + CoA + NAD+ → Acetaldehyde + Acetyl-CoA + H+ + NADH  (cytosol)
   Genes: k141_34_48 or (k141_16_68 and k141_34_48)

Pyruvate Met
1. Acylphosphatase (2), EC 3.6.1.7
   Acetyl phosphate + H2O → Acetate + H+ + Phosphate  (cytosol)
   Genes: k141_39_158

Vitamins & Cofactor Biosynthesis
1. MNXR85327, EC 3.5.1.90
   Adenosyl cobinamide + H2O ⇌ Adenosyl-cobyric acid + 1-Aminopropan-2-ol  (cytosol)
   Genes: k141_36_20

Coenzymes and prosthetic groups
1. 4 amino 5 hydroxymethyl 2 methylpyrimidine synthetase
   5-amino-1-(5-phospho-D-ribosyl)imidazole + H2O → 4-Amino-5-hydroxymethyl-2-methylpyrimidine + Glycolaldehyde + 0.5 O2 + Phosphate  (cytosol)
   Genes: k141_19_11
2. Biotin synthase, EC 2.8.1.6
   Dethiobiotin + 2 Sulfur → Biotin + Hydrogen sulfide  (cytosol)
   Genes: k141_35_72

IMP Biosynthesis
1. Phosphoribosylaminoimidazole carboxylase, EC 4.1.1.21
   5-amino-1-(5-phospho-D-ribosyl)imidazole + CO2 ⇌ 5-amino-1-(5-phospho-D-ribosyl)imidazole-4-carboxylate + H+  (cytosol)
   Genes: k141_34_30 or k141_34_31 or (k141_34_30 and k141_34_31)

Arabinogalactan biosynthesis
1. ALDR
   D Arabinose + H+ + NADPH → Arabl D c + NADP+  (cytosol)
2. AL4D
   Arabl D c + NAD+ → H+ + NADH + D-Xylulose  (cytosol)

Stickland Reaction
1. Branched-chain-amino-acid transaminase
   (S)-3-Methyl-2-oxopentanoate + L-Glutamate ⇌ 2-Oxoglutarate + L-Isoleucine  (cytosol)
   Genes: k141_46_169
2. D-alanine transaminase, EC 2.6.1.21
   2-Oxoglutarate + D-Alanine ⇌ D-Glutamate + Pyruvate  (cytosol)
   Genes: k141_37_148

Ubiquinone Biosynthesis
1. S-adenosylmethione:2-demthylmenaquinone methyltransferase (menaquinone 8)
   2-Demethylmenaquinone 8 + S-Adenosyl-L-methionine + H+ → S-Adenosyl-L-homocysteine + Menaquinol 8  (cytosol)

Cofactor and Prosthetic Group Biosynthesis, Pantothenate and CoA Biosynthesis
1. ATP:pantetheine-4'-phosphate adenylyltransferase, EC 2.7.7.3
   ATP + H+ + Pantetheine 4'-phosphate → Dephospho-CoA + Diphosphate  (cytosol)
   Genes: k141_26_18

Sulfur metabolism
1. Adenosine 5'-phosphosulfate reductase;, EC 1.8.4.10
   Adenosine 5'-phosphosulfate + Reduced thioredoxin → AMP + 2 H+ + Sulfite + Oxidized thioredoxin  (cytosol)
   Genes: k141_8_99

Pentose and glucuronate interconversions
1. Arabinose reductase, EC 1.1.1.2, 1.1.1.21
   L-Arabinose + H+ + NADPH → L Arabinitol + NADP+  (cytosol)
   Genes: k141_40_47 or k141_41_53

ARG transport
1. Arginine/ornithine antiporter
   L-Arginine [extracellular space] + Ornithine [cytosol] ⇌ L-Arginine [cytosol] + Ornithine [extracellular space]
   Genes: k141_37_12

Alternate Carbon and Nitrogen source, Ectoine Metabolism
1. L aspartate semialdehyde dehydrogenase  NADP
   L-Aspartate 4-semialdehyde + H2O + NADP+ → L-Aspartate + 2 H+ + NADPH  (cytosol)
   Genes: k141_14_20

ROS Detoxification
1. Catalase, EC 1.11.1.21, 1.11.1.6
   2 Hydrogen peroxide → 2 H2O + O2  (cytosol)
   Genes: k141_35_55
2. Superoxide dismutase, EC 1.15.1.1
   2 H+ + 2 Superoxide anion → Hydrogen peroxide + O2  (cytosol)
   Genes: k141_48_120

Other Amino Acid Metabolism
1. Choline dehydrogenase, EC 1.1.1.1
   Choline + NAD+ → Betaine aldehyde + H+ + NADH  (cytosol)
   Genes: k141_27_32

Pyrimidine Biosynthesis
1. Dihydoorotic acid dehydrogenase, EC 1.3.1.14
   NADH + Orotate + H+ → (S)-Dihydroorotate + NAD+  (cytosol)
   Genes: k141_46_106

Phenylacetyl-CoA pathway
1. 1,2-Dihydroxy-1,2-dihydrophenylacetyl-CoA Hydratase/Isomerase/Ketothiolase complex
   1,2-Dihydroxy-1,2-dihydrophenylacetyl-CoA + CoA + 2 H2O → (3S)-3-Hydroxyadipyl-CoA + Acetyl-CoA + Hydrogen + H+  (cytosol)

Methionine Salvage
1. Enolase-phosphatase E1, EC 3.1.3.77
   2,3-diketo-5-methylthio-1-phosphopentane + H2O → 1,2-Dihydroxy-5-(methylthio)pent-1-en-3-one + Phosphate  (cytosol)

Fatty Acid Degradation
1. Fatty acid  CoA ligase  tetradecanoate
   ATP + CoA + Tetradecanoate (n-C14:0) → AMP + Diphosphate + Tetradecanoyl-CoA (n-C14:0CoA)  (cytosol)
   Genes: k141_46_10 or k141_46_9 or k141_48_9

Methane metabolism
1. Formate dehydrogenase, EC 1.2.1.2
   Formate + NAD+ → CO2 + NADH  (cytosol)
   Genes: k141_19_109 or k141_41_13

Phosphate and sulfur
1. FMN dependent monooxygenase  taurine
   Flavin mononucleotide reduced C17H21N4O9P + O2 + Taurine → Aminoacetaldehyde C2H5NO + FMN C17H19N4O9P + H2O + H+ + Sulfite  (cytosol)

Cholesterol metabolism
1. Farnesyltranstransferase, EC 2.5.1.29
   Farnesyl diphosphate + Isopentenyl diphosphate → Geranylgeranyl diphosphate + Diphosphate  (cytosol)
   Genes: k141_19_16 or k141_40_52 or k141_48_40
2. Hydroxymethylglutaryl CoA synthase, EC 2.3.3.10
   Acetoacetyl-CoA + Acetyl-CoA + H2O → CoA + H+ + Hydroxymethylglutaryl CoA  (cytosol)
   Genes: k141_41_47

Terpenoid backbone biosynthesis
1. Geranylgeranyltranstransferase, EC 2.5.1.81
   Geranylgeranyl diphosphate + Isopentenyl diphosphate → All trans Pentaprenyl diphosphate + Diphosphate  (cytosol)
   Genes: k141_19_16 or k141_48_40
2. Trans pentaprenyltranstransferase, EC 2.5.1.-
   Isopentenyl diphosphate + All trans Pentaprenyl diphosphate → All trans Hexaprenyl diphosphate + Diphosphate  (cytosol)
   Genes: k141_19_16

Glucan Metabolism
1. Glucan hydrolysis by beta-1,4- and beta-1,3 glucosidase
   Beta-1,3/1,4-glucan (Barley, n=4, Glc beta1->3,4 Glc) + 3 H2O → 4 D-Glucose  (cytosol)
   Genes: k141_40_17
2. Glucan hydrolysis by beta-1,4- and beta-1,3 glucosidase
   Beta-1,3/1,4-glucan (Barley, n=6, Glc beta1->3,4 Glc) + 5 H2O → 6 D-Glucose  (cytosol)
   Genes: k141_40_17

Putative Transporters
1. 4-aminobutyrate/glutamate antiport
   4-Aminobutanoate [cytosol] + L-Glutamate [extracellular space] ⇌ 4-Aminobutanoate [extracellular space] + L-Glutamate [cytosol]
   Genes: k141_37_23

Glutathione metabolism
1. Glutathione peroxidase, EC 1.11.1.9
   2 Reduced glutathione + Hydrogen peroxide → Oxidized glutathione + 2 H2O  (extracellular space)
   Genes: k141_16_90
2. Glutathione peridoxase, EC 1.11.1.9
   2 Reduced glutathione + Hydrogen peroxide → Oxidized glutathione + 2 H2O  (cytosol)
   Genes: k141_16_90

Teichoic acid biosynthesis
1. Trans-hexaprenyltranstransferase, EC 2.5.1.-
   All trans Hexaprenyl diphosphate + Isopentenyl diphosphate → All-trans-Heptaprenyl diphosphate + Diphosphate  (cytosol)
   Genes: k141_19_16

Sulfite metabolism
1. 3-Mercaptopyruvate:Cyanide Sulfurtransferase
   Mercaptopyruvate + Sulfite → Pyruvate + Thiosulfate  (cytosol)

Lipids
1. B-ketoacyl synthetase (n-C14:0), EC 2.3.1.41
   Acetyl-CoA + 17 H+ + 6 Malonyl CoA + 12 NADPH → 6 CO2 + 7 CoA + 5 H2O + 12 NADP+ + Tetradecanoate (n-C14:0)  (cytosol)
   Genes: (k141_43_15 and k141_43_17 and k141_43_18 and k141_43_19 and k141_46_168) or (k141_43_15 and k141_43_17 and k141_43_18 and k141_43_19 and k141_43_21 and k141_46_158)

Fatty acid elongation
1. B-ketoacyl synthetase (palmitate, n-C16:0), EC 2.3.1.41, 2.3.1.85
   Acetyl-CoA + 20 H+ + 7 Malonyl CoA + 14 NADPH → 7 CO2 + 8 CoA + 6 H2O + Hexadecanoate (n-C16:0) + 14 NADP+  (cytosol)
   Genes: (k141_43_15 and k141_43_19) or (k141_43_17 and k141_43_18 and k141_43_19 and k141_46_168) or (k141_43_15 and k141_43_17 and k141_43_18 and k141_43_19 and k141_43_21 and k141_46_158)

L-alpha-aminoadipic acid (L-AAA) biosynthesis
1. R00457
   2-Oxoglutarate + L-Lysine ⇌ L 2 Aminoadipate 6 semialdehyde + L-Glutamate  (cytosol)

Laminarine Metabolism
1. Laminaribiase
   H2O + Laminaribiose → 2 D-Glucose  (cytosol)
   Genes: k141_40_17

Membrane Metabolism
1. MCBTS3
   ATP + (R)-3-Hydroxybutanoate + 2 L-Lysine + 2 NADP+ + 3.5 O2 + Octanoyl-CoA (n-C8:0CoA) + Salicylate + L-Serine → ADP + Carboxymycobactin T (R=8 carbon, final carbon is carboxyl group) + CO2 + CoA + 5 H2O + 2 H+ + 2 NADPH + Phosphate  (cytosol)
   Genes: k141_48_9

Cofactor and Prosthetic Group Biosynthesis, Terpenoid backbone biosynthesis
1. 2-C-methyl-D-erythritol 4-phosphate cytidylyltransferase
   2-C-methyl-D-erythritol 4-phosphate + CTP + H+ → 4-(cytidine 5'-diphospho)-2-C-methyl-D-erythritol + Diphosphate  (cytosol)
   Genes: k141_48_101

Inositol phosphate metabolism
1. Myo Inositol 1 phosphate synthase, EC 5.5.1.4
   D-Glucose 6-phosphate → 1D-myo-Inositol 1-phosphate  (cytosol)
   Genes: k141_39_25

Nicotinate and nicotinamide metabolism
1. NAPRTase (rev), EC 2.4.2.11
   H+ + Nicotinate + 5-Phospho-alpha-D-ribose 1-diphosphate ⇌ Nicotinate D-ribonucleotide + Diphosphate  (cytosol)
   Genes: k141_37_163
2. L-aspartate oxidase, EC 1.4.1.21
   L-Aspartate + NAD+ → 2 H+ + Iminoaspartate + NADH  (cytosol)

Channel-type facilitator
1. Nitrite transport, extracellular
   Nitrite [cytosol] ⇌ Nitrite [extracellular space]
   Genes: k141_37_61
2. Cation Diffusion Facilitator (Cdf) Tcdb:2.A.4.2.3
   Zinc [extracellular space] → Zinc [cytosol]
   Genes: k141_14_19 or k141_28_22 or k141_46_126 or k141_48_45

Other
1. Ammomnium proton dissociation
   H+ + Ammonia ⇌ Ammonium  (cytosol)
   Genes: none (spontaneous)

Biomass and maintenance functions
1. Nucleoside-triphosphatase (ATP), EC 3.6.1.15, 3.6.1.3, 3.6.1.5, 3.6.1.8, 3.6.3.1, 3.6.3.10, 3.6.3.11, 3.6.3.12, 3.6.3.14, 3.6.3.15, 3.6.3.16, 3.6.3.17, 3.6.3.18, 3.6.3.19, 3.6.3.2, 3.6.3.20, 3.6.3.21, 3.6.3.22, 3.6.3.23, 3.6.3.24, 3.6.3.25, 3.6.3.26, 3.6.3.27, 3.6.3.28, 3.6.3.29, 3.6.3.3, 3.6.3.30, 3.6.3.31, 3.6.3.32, 3.6.3.33, 3.6.3.34, 3.6.3.35, 3.6.3.36, 3.6.3.37, 3.6.3.38, 3.6.3.39, 3.6.3.4, 3.6.3.40, 3.6.3.41, 3.6.3.42, 3.6.3.43, 3.6.3.44, 3.6.3.46, 3.6.3.47, 3.6.3.48, 3.6.3.49, 3.6.3.5, 3.6.3.50, 3.6.3.51, 3.6.3.52, 3.6.3.53, 3.6.3.54, 3.6.3.6, 3.6.3.7, 3.6.3.8, 3.6.3.9, 3.6.4.1, 3.6.4.10, 3.6.4.11, 3.6.4.12, 3.6.4.13, 3.6.4.2, 3.6.4.3, 3.6.4.4, 3.6.4.5, 3.6.4.6, 3.6.4.7, 3.6.4.8, 3.6.4.9
   ATP + H2O → ADP + H+ + Phosphate  (cytosol)
   Genes: k141_19_113 or k141_40_2
2. ATP maintenance requirement, EC 3.6.1.15, 3.6.1.3, 3.6.1.5
   ATP + H2O → ADP + H+ + Phosphate  (cytosol)

ORN transport
1. Ornithine transport via ABC system, EC 3.6.3.21
   ATP [cytosol] + H2O [cytosol] + Ornithine [extracellular space] → ADP [cytosol] + H+ [cytosol] + Ornithine [cytosol] + Phosphate [cytosol]
   Genes: k141_36_30

TCA cycle
1. Pyruvate carboxylase, EC 6.4.1.1
   ATP + Bicarbonate + Pyruvate → ADP + H+ + Oxaloacetate + Phosphate  (cytosol)
   Genes: k141_26_13 or k141_43_22
2. Pyruvate dehydrogenase (dihydrolipoamide dehydrogenase) reversible, EC 1.8.1.4
   Dihydrolipoamide + NAD+ → H+ + Lipoamide + NADH  (cytosol)
   Genes: k141_34_50 or k141_36_107 or k141_46_147

Gluconeogenesis
1. Pyruvate dehydrogenase (lipoamide), EC 1.2.4.1
   H+ + Lipoamide + Pyruvate → S-Acetyldihydrolipoamide + CO2  (cytosol)
   Genes: k141_34_49 or (k141_34_49 and k141_34_50)
2. Pyruvate dehydrogenase (dihydrolipoamide) reversible, EC 2.3.1.12, 2.3.1.168
   S-Acetyldihydrolipoamide + CoA ⇌ Acetyl-CoA + Dihydrolipoamide  (cytosol)
   Genes: k141_34_49

Transport, solvent extrusion
1. Phenylethanol extrusiont via ABC system
   ATP [cytosol] + H2O [cytosol] + Phenylethyl alcohol [cytosol] → ADP [cytosol] + H+ [cytosol] + Phenylethyl alcohol [extracellular space] + Phosphate [cytosol]
   Genes: k141_19_48

Aromatic Compounds Degradation, Phenylacetyl CoA Catabolom
1. Phenethylamine pqq  oxidoreductase  deaminating
   H2O + Phenethylamine + Pyrroloquinoline-quinone → Ammonium + Phenylacetaldehyde + Reduced pyrroloquinoline-quinone  (periplasm)
2. Phenylpyruvate decarboxylase, EC 4.1.1.-, 4.1.1.43
   H+ + Phenylpyruvate → CO2 + Phenylacetaldehyde  (cytosol)
   Genes: k141_13_25

Phenylalanine metabolism
1. Phenylacetyl-CoA oxygenase/reductase
   Hydrogen + O2 + Phenylacetyl-CoA → 1,2-Dihydroxy-1,2-dihydrophenylacetyl-CoA  (cytosol)

Pantothenate and CoA biosynthesis
1. PNCDC_1
   H+ + N-Pantothenoylcysteine ⇌ CO2 + Pantetheine  (cytosol)

CoA Biosynthesis
1. 4'-Phosphopantothenate:L-cysteine ligase, EC 6.3.2.5
   D-4'-Phosphopantothenate + ATP + L-Cysteine → N-((R)-4-Phosphopantothenoyl)-L-cysteine + AMP + H+ + Diphosphate  (cytosol)
   Genes: k141_6_22

Translation
1. Pseudouridylate synthase
   Alpha-D-Ribose 5-phosphate + Uracil → H2O + Pseudouridine 5 phosphate  (cytosol)
   Genes: k141_16_4 or k141_46_114

Raffinose Metabolism
1. Raffinose hydrolyzing enzyme, EC 3.2.1.26
   H2O + Raffinose → D-Fructose + Melibiose  (cytosol)
   Genes: k141_41_86

Alternate Carbon source
1. Raffinose hydrolase, EC 3.2.1.26
   H2O + Raffinose → D-Fructose + Melibiose  (periplasm)
   Genes: k141_41_86

Oxidoreduction of electron transfer metabolites
1. Succinyl-coA reductase (NADPH), EC 1.2.1.76
   H+ + NADPH + Succinyl-CoA ⇌ CoA + NADP+ + Succinic semialdehyde  (cytosol)
   Genes: k141_14_20 or k141_27_32

MAL transport
1. SUCMALt
   L-Malate [cytosol] + Succinate [extracellular space] ⇌ L-Malate [extracellular space] + Succinate [cytosol]

Tryptophan metabolism
1. Tryptophan transaminase, EC 2.6.1.27
   2-Oxoglutarate + L-Tryptophan ⇌ L-Glutamate + Indolepyruvate  (cytosol)
   Genes: k141_16_71 or k141_36_109 or k141_39_146

Aminosugar metabolism
1. UDP-N-acetyl-D-glucosamine 2-epimerase (Hydrolysis), EC 3.2.1.183, 5.1.3.14, 5.1.3.7
   H2O + UDP-N-acetyl-D-glucosamine ⇌ N-Acetyl-D-mannosamine + H+ + UDP  (cytosol)
   Genes: k141_43_3 or k141_48_108 or k141_8_162
2. UDP-N-acetylglucosamine 4-epimerase, EC 5.1.3.2, 5.1.3.7
   UDP-N-acetyl-D-glucosamine ⇌ UDP-N-acetyl-D-galactosamine  (cytosol)
   Genes: k141_40_78 or k141_48_108

Amino sugar and nucleotide sugar metabolism
1. UAGHD
   H+ + NADH + UDP-N-acetyl-3-O-(1-carboxyvinyl)-D-glucosamine → NAD+ + UDP-N-acetylmuramate  (cytosol)
   Genes: k141_6_13